One subsystem of CL_bin_12_pep (JianfengLiu1/Biohydrogen_GEMs_iMeta), a genome-scale metabolic model of an organism or community that the file does not name: 3 reactions.
The model file names no subsystems; reactions are grouped by the subsystem or pathway that their identifiers have in BiGG, VMH, KEGG or MetaCyc, so a group may be only a fragment of its pathway.

reaction | equation | compartment | EC | gene rule | PMID
FMNH2 dependent dimethylsulfone monooxygenase | Dimethyl sulfone + 2 Reduced FMN + 2 O2 => Formaldehyde + 2 FMN C17H19N4O9P + 2 H2O + 5 H+ + Methanesulfonate | cytosol | - | - | -
Adenosine 5'-phosphosulfate reductase; | Adenosine 5'-phosphosulfate + Reduced thioredoxin => AMP + 2 H+ + Sulfite + Oxidized thioredoxin | cytosol | 1.8.4.10 | - | -
Thiosulfate Reductase | Oxidized glutathione + Hydrogen sulfide + Sulfite => 2 Reduced glutathione + Thiosulfate | cytosol | 2.8.1.3 | - | -

Subsystem: Sulfur metabolism